De Novo Triacylglycerol Biosynthesis TG(i-21:0/13:0/i-19:0) (SMP0148134)

Organism: Mus musculus
Category: Metabolite Pathway / Metabolic

Summary
A triglyceride (TG, triacylglycerol, TAG, or triacylglyceride) is an ester derived from glycerol and three fatty acids. Triglycerides are the main constituents of body fat in humans and other animals, as well as vegetable fat. They are also present in the blood to enable the bidirectional transference of adipose fat and blood glucose from the liver, and are a major component of human skin oils. (Wikipedia) De novo biosynthesis of triglycerides is also known as the phosphatidic acid pathway, and it is mainly associated with the liver and adipose tissue. All membrane-localized enzymes are coloured dark green in the image. First, dihydroxyacetone phosphate (or glycerone phosphate) from glycolysis is used by the cytosolic enzyme glycerol-3-phosphate dehydrogenase [NAD(+)] to synthesize sn-glycerol 3-phosphate. Second, the mitochondrial outer membrane enzyme glycerol-3-phosphate acyltransferase esterifies an acyl-group to the sn-1 position of sn-glycerol 3-phosphate to form 1-acyl-sn-glycerol 3-phosphate (lysophosphatidic acid or LPA). The next three steps are localized to the endoplasmic reticulum membrane. The enzyme 1-acyl-sn-glycerol-3-phosphate acyltransferase converts LPA into phosphatidic acid (1,2-diacyl-sn-glycerol 3-phosphate) by esterifying an acyl-group to the sn-2 position of the glycerol backbone. Next, magnesium-dependent phosphatidate phosphatase catalyzes the conversion of phosphatidic acid into diacylglycerol. Last, the enzyme diacylglycerol O-acyltransferase synthesizes triacylglycerol from diacylglycerol and a fatty acyl-CoA.

Reactions among these elements
1. Dihydroxyacetone phosphate + NADH => Glycerol 3-phosphate + NAD; enzyme: Glycerol-3-phosphate dehydrogenase [NAD(+)], cytoplasmic (Gpd1)
2. Isoheneicosanoyl-CoA + Glycerol 3-phosphate => Coenzyme A + LysoPA(i-21:0/0:0); enzyme: Glycerol-3-phosphate acyltransferase (Gpam)
3. LysoPA(i-21:0/0:0) + Tridecanoyl-CoA => Coenzyme A + PA(i-21:0/13:0); enzyme: 1-Acyl-sn-glycerol-3-phosphate acyltransferase (Agpat2)
4. PA(i-21:0/13:0) + Water => DG(i-21:0/13:0/0:0) + Phosphate; enzyme: Phosphatidate phosphatase (Lpin1)
5. DG(i-21:0/13:0/0:0) + Isononadecanoyl-CoA => TG(i-21:0/13:0/i-19:0) + Coenzyme A; enzyme: Diacylglycerol O-acyltransferase

Proteins
Glycerol-3-phosphate dehydrogenase [NAD(+)], cytoplasmic (Gpd1, P13707)

Metabolites
Coenzyme A; DG(i-21:0/13:0/0:0); Dihydroxyacetone phosphate; Glycerol 3-phosphate; Hydrogen Ion; Isoheneicosanoyl-CoA; Isononadecanoyl-CoA; LysoPA(i-21:0/0:0); NAD; NADH; PA(i-21:0/13:0); Phosphate; TG(i-21:0/13:0/i-19:0); Tridecanoyl-CoA; Water

References
PMID 3027100, PMID 3755721, PMID 3015943, PMID 1721057, PMID 16682971, PMID 16141072, PMID 9299423, PMID 14656967, PMID 15367102, PMID 11792863, PMID 11138012, PMID 9789033